One subsystem of Gut microbiome atlas model msp_0016, a genome-scale metabolic model of Bacteroides plebeius (metagenomic species pangenome msp_0016): 5 reactions.
The model file names no subsystems; reactions are grouped by the subsystem or pathway that their identifiers have in BiGG, VMH, KEGG or MetaCyc, so a group may be only a fragment of its pathway.

1. 4-Hydroxy-4-carboxymethyl-2-oxoglutarate pyruvate-lyase, EC 4.1.3.17
   4-Carboxy-4-hydroxy-2-oxoadipate -> Pyruvate + Oxaloacetate  (cytosol)

2. 4-Hydroxy-4-methyl-2-oxoglutarate pyruvate-lyase, EC 4.1.3.17
   2 Pyruvate -> Parapyruvate  (cytosol)

3. 2-hydroxymuconic semi-aldehyde, EC 3.7.1.9
   H2O + 2-Hydroxymuconic semialdehyde -> Formate + H+ + Oxopent-4-enoate  (cytosol)

4. 4-Carboxymuconolactone carboxy-lyase, EC 4.1.1.44
   H+ + 4-Carboxymuconolactone <-> CO2 + 3-oxoadipate-enol-lactone  (cytosol)

5. 4-Carboxymethylbut-3-en-4-olide enol-lactonohydrolase, EC 3.1.1.24
   H2O + 3-oxoadipate-enol-lactone -> H+ + 3-Oxoadipate  (cytosol)

Subsystem: Benzoate degradation